Biosynthesis of secondary metabolites - Serratia sp. AS12 (part 1 of 3)
KEGG pathway srs01110
Organism: Serratia sp. AS12 (Prokaryotes > Bacteria > Enterobacteria > Serratia)
Projected from a reference pathway through KEGG orthologs, so not all of it need apply to this organism.
Class: Pathway map

[Heme biosynthesis, plants and bacteria, glutamate => heme (module M00121, complete in this genome)]
1. L-Glutamate <=> L-Glutamyl-tRNA(Glu). tRNA(Glu) + L-Glutamate + ATP <=> L-Glutamyl-tRNA(Glu) + Diphosphate + AMP (R05578, EC 6.1.1.17). Catalysed by glutamyl-tRNA synthetase: SerAS12_3611.
2. L-Glutamyl-tRNA(Glu) <=> (S)-4-Amino-5-oxopentanoate. L-Glutamyl-tRNA(Glu) + NADPH + H+ <=> (S)-4-Amino-5-oxopentanoate + tRNA(Glu) + NADP+ (R04109, EC 1.2.1.70). Catalysed by glutamyl-tRNA reductase: SerAS12_1941.
3. (S)-4-Amino-5-oxopentanoate <=> 5-Aminolevulinate. 5-Aminolevulinate <=> (S)-4-Amino-5-oxopentanoate (R02272, EC 5.4.3.8). Catalysed by glutamate-1-semialdehyde 2,1-aminomutase: SerAS12_0716.
4. 5-Aminolevulinate <=> Porphobilinogen. 2 5-Aminolevulinate <=> Porphobilinogen + 2 H2O (R00036, EC 4.2.1.24). Catalysed by porphobilinogen synthase: SerAS12_0211.
5. Porphobilinogen <=> Hydroxymethylbilane. 4 Porphobilinogen + H2O <=> Hydroxymethylbilane + 4 Ammonia (R00084, EC 2.5.1.61). Catalysed by hydroxymethylbilane synthase: SerAS12_0139.
6. Hydroxymethylbilane <=> Uroporphyrinogen III. Hydroxymethylbilane <=> Uroporphyrinogen III + H2O (R03165, EC 4.2.1.75). Catalysed by uroporphyrinogen-III synthase: SerAS12_0138.
7. Uroporphyrinogen III <=> Coproporphyrinogen III. Uroporphyrinogen III <=> Coproporphyrinogen III + 4 CO2 (R03197, EC 4.1.1.37). Catalysed by uroporphyrinogen decarboxylase: SerAS12_0249.
8. Coproporphyrinogen III <=> Protoporphyrinogen IX. Coproporphyrinogen III + Oxygen <=> Protoporphyrinogen IX + 2 CO2 + 2 H2O (R03220, EC 1.3.3.3). Catalysed by coproporphyrinogen III oxidase: SerAS12_3659. Alternatively: Coproporphyrinogen III + 2 S-Adenosyl-L-methionine <=> Protoporphyrinogen IX + 2 CO2 + 2 L-Methionine + 2 5'-Deoxyadenosine (R06895, EC 1.3.98.3). Catalysed by oxygen-independent coproporphyrinogen III oxidase: SerAS12_4971.
9. Protoporphyrinogen IX <=> Protoporphyrin. Protoporphyrinogen IX + 3 Quinone <=> Protoporphyrin + 3 Hydroquinone (R09489, EC 1.3.5.3). Catalysed by menaquinone-dependent protoporphyrinogen oxidase: SerAS12_0222.
10. Protoporphyrin <=> Heme. Protoporphyrin + Fe2+ <=> Heme + 2 H+ (R00310, EC 4.98.1.1). Catalysed by protoporphyrin/coproporphyrin ferrochelatase: SerAS12_1071.

[Prodigiosin biosynthesis, L-proline => prodigiosin (module M00837, complete in this genome)]
1. L-Proline <=> L-Prolyl-[pcp]. L-Proline + Peptidyl-carrier protein + ATP <=> L-Prolyl-[pcp] + AMP + Diphosphate (R06746, EC 6.2.1.53). Catalysed by L-proline---[L-prolyl-carrier protein] ligase: SerAS12_1745; peptidyl carrier protein: SerAS12_1747.
2. L-Prolyl-[pcp] <=> Pyrrole-2-carbonyl-[pcp]. L-Prolyl-[pcp] + 2 Electron-transferring flavoprotein <=> Pyrrole-2-carbonyl-[pcp] + 2 Reduced electron-transferring flavoprotein (R06747, EC 1.3.8.14). Catalysed by L-prolyl-PCP dehydrogenase: SerAS12_1753.
3. Pyrrole-2-carbonyl-[pcp] <=> Pyrrolyl-2-carboxyl-S-[acyl-carrier protein]. Pyrrole-2-carbonyl-[pcp] + Acyl-carrier protein <=> Pyrrolyl-2-carboxyl-S-[acyl-carrier protein] + Peptidyl-carrier protein (R11665, EC 2.3.1.-). Catalysed by beta-ketoacyl ACP synthase: SerAS12_1744.
4. Pyrrolyl-2-carboxyl-S-[acyl-carrier protein] <=> 4-Hydroxy-2,2'-bipyrrole-5-methanol. Pyrrolyl-2-carboxyl-S-[acyl-carrier protein] + Malonyl-CoA + L-Serine <=> 4-Hydroxy-2,2'-bipyrrole-5-methanol + CoA + Acyl-carrier protein + 2 CO2 + H2O (R11667). Catalysed by 4-hydroxy-2,2'-bipyrrole-5-methanol synthase: SerAS12_1746.
5. 4-Hydroxy-2,2'-bipyrrole-5-methanol <=> 4-Hydroxy-2,2'-bipyrrole-5-carbaldehyde. 4-Hydroxy-2,2'-bipyrrole-5-methanol + NADP+ <=> 4-Hydroxy-2,2'-bipyrrole-5-carbaldehyde + NADPH + H+ (R11668). Catalysed by 4-hydroxy-2,2'-bipyrrole-5-methanol dehydrogenase: SerAS12_1741. Alternatively: 4-Hydroxy-2,2'-bipyrrole-5-methanol + NAD+ <=> 4-Hydroxy-2,2'-bipyrrole-5-carbaldehyde + NADH + H+ (R11669). Catalysed by 4-hydroxy-2,2'-bipyrrole-5-methanol dehydrogenase: SerAS12_1741.
6. 4-Hydroxy-2,2'-bipyrrole-5-carbaldehyde <=> 4-Methoxy-2,2'-bipyrrole-5-carbaldehyde. 4-Hydroxy-2,2'-bipyrrole-5-carbaldehyde + S-Adenosyl-L-methionine <=> 4-Methoxy-2,2'-bipyrrole-5-carbaldehyde + S-Adenosyl-L-homocysteine (R11670, EC 2.1.1.-). Catalysed by 4-hydroxy-2,2'-bipyrrole-5-carbaldehyde O-methyltransferase: SerAS12_1748.
7. New starting compound: trans-2-Octenal <=> (S)-3-Acetyloctanal. Pyruvate + trans-2-Octenal <=> (S)-3-Acetyloctanal + CO2 (R11141, EC 2.2.1.12). Catalysed by 3-acetyloctanal synthase: SerAS12_1750.
8. (S)-3-Acetyloctanal <=> 2-Methyl-3-n-amyl-dihydropyrrole. (S)-3-Acetyloctanal + Amino acid <=> 2-Methyl-3-n-amyl-dihydropyrrole + 2-Oxo acid (R11672, EC 2.6.1.-). Catalysed by 3-acetyloctanal aminotransferase: SerAS12_1749.
9. 2-Methyl-3-n-amyl-dihydropyrrole <=> 2-Methyl-3-n-amyl-pyrrole. 2-Methyl-3-n-amyl-dihydropyrrole + FAD <=> 2-Methyl-3-n-amyl-pyrrole + FADH2 (R11661). Catalysed by 2-methyl-3-n-amyl-dihydropyrrolel dehydrogenase: SerAS12_1752.
10. 4-Methoxy-2,2'-bipyrrole-5-carbaldehyde + 2-Methyl-3-n-amyl-pyrrole <=> Prodigiosin. 4-Methoxy-2,2'-bipyrrole-5-carbaldehyde + 2-Methyl-3-n-amyl-pyrrole + ATP <=> Prodigiosin + ADP + Orthophosphate (R11662). Catalysed by prodigiosin/undecylprodigiosin synthetase: SerAS12_1751.

[Valine/isoleucine biosynthesis, pyruvate => valine / 2-oxobutanoate => isoleucine (module M00019, complete in this genome)]
1. Pyruvate <=> (S)-2-Acetolactate. (S)-2-Acetolactate + CO2 <=> 2 Pyruvate (R00226, EC 2.2.1.6). Catalysed by acetolactate synthase I/II/III large subunit: SerAS12_0668, SerAS12_0682, SerAS12_3492, SerAS12_3626, SerAS12_4163, SerAS12_4854; acetolactate synthase I/III small subunit: SerAS12_0667, SerAS12_0683; acetolactate synthase II small subunit: SerAS12_4853.
2. (S)-2-Acetolactate <=> 3-Hydroxy-3-methyl-2-oxobutanoic acid (R05071, EC 1.1.1.86). Catalysed by ketol-acid reductoisomerase: SerAS12_4847.
3. 3-Hydroxy-3-methyl-2-oxobutanoic acid <=> (R)-2,3-Dihydroxy-3-methylbutanoate. (R)-2,3-Dihydroxy-3-methylbutanoate + NADP+ <=> 3-Hydroxy-3-methyl-2-oxobutanoic acid + NADPH + H+ (R04440, EC 1.1.1.86). Catalysed by ketol-acid reductoisomerase: SerAS12_4847.
* Alternative to steps 2-3: (S)-2-Acetolactate => (R)-2,3-Dihydroxy-3-methylbutanoate. (R)-2,3-Dihydroxy-3-methylbutanoate + NADP+ <=> (S)-2-Acetolactate + NADPH + H+ (R04439, EC 1.1.1.86). Catalysed by ketol-acid reductoisomerase: SerAS12_4847.
4. (R)-2,3-Dihydroxy-3-methylbutanoate <=> 3-Methyl-2-oxobutanoic acid. (R)-2,3-Dihydroxy-3-methylbutanoate <=> 3-Methyl-2-oxobutanoic acid + H2O (R04441, EC 4.2.1.9). Catalysed by dihydroxy-acid dehydratase: SerAS12_4303, SerAS12_4851.
5. 3-Methyl-2-oxobutanoic acid <=> L-Valine. L-Valine + 2-Oxoglutarate <=> 3-Methyl-2-oxobutanoic acid + L-Glutamate (R01214, EC 2.6.1.42). Catalysed by branched-chain amino acid aminotransferase: SerAS12_4298, SerAS12_4852.
6. New starting compound: 2-Oxobutanoate <=> (S)-2-Aceto-2-hydroxybutanoate. Pyruvate + 2-Oxobutanoate <=> (S)-2-Aceto-2-hydroxybutanoate + CO2 (R08648, EC 2.2.1.6). Catalysed by acetolactate synthase I/II/III large subunit: SerAS12_0668, SerAS12_0682, SerAS12_3492, SerAS12_3626, SerAS12_4163, SerAS12_4854; acetolactate synthase I/III small subunit: SerAS12_0667, SerAS12_0683; acetolactate synthase II small subunit: SerAS12_4853.
7. (S)-2-Aceto-2-hydroxybutanoate <=> (R)-3-Hydroxy-3-methyl-2-oxopentanoate (R05069, EC 1.1.1.86). Catalysed by ketol-acid reductoisomerase: SerAS12_4847.
8. (R)-3-Hydroxy-3-methyl-2-oxopentanoate <=> (R)-2,3-Dihydroxy-3-methylpentanoate. (R)-2,3-Dihydroxy-3-methylpentanoate + NADP+ <=> (R)-3-Hydroxy-3-methyl-2-oxopentanoate + NADPH + H+ (R05068, EC 1.1.1.86). Catalysed by ketol-acid reductoisomerase: SerAS12_4847.
9. (R)-2,3-Dihydroxy-3-methylpentanoate <=> (S)-3-Methyl-2-oxopentanoic acid. (R)-2,3-Dihydroxy-3-methylpentanoate <=> (S)-3-Methyl-2-oxopentanoic acid + H2O (R05070, EC 4.2.1.9). Catalysed by dihydroxy-acid dehydratase: SerAS12_4303, SerAS12_4851.
10. (S)-3-Methyl-2-oxopentanoic acid <=> L-Isoleucine. L-Isoleucine + 2-Oxoglutarate <=> (S)-3-Methyl-2-oxopentanoic acid + L-Glutamate (R02199, EC 2.6.1.42). Catalysed by branched-chain amino acid aminotransferase: SerAS12_4298, SerAS12_4852.

[Histidine biosynthesis, PRPP => histidine (module M00026, complete in this genome)]
1. 5-Phospho-alpha-D-ribose 1-diphosphate <=> 1-(5-Phospho-D-ribosyl)-ATP. 1-(5-Phospho-D-ribosyl)-ATP + Diphosphate <=> ATP + 5-Phospho-alpha-D-ribose 1-diphosphate (R01071, EC 2.4.2.17). Catalysed by ATP phosphoribosyltransferase: SerAS12_1587.
2. 1-(5-Phospho-D-ribosyl)-ATP <=> Phosphoribosyl-AMP. 1-(5-Phospho-D-ribosyl)-ATP + H2O <=> Phosphoribosyl-AMP + Diphosphate (R04035, EC 3.6.1.31). Catalysed by phosphoribosyl-AMP cyclohydrolase / phosphoribosyl-ATP pyrophosphohydrolase: SerAS12_1580.
3. Phosphoribosyl-AMP <=> 5-(5-Phospho-D-ribosylaminoformimino)-1-(5-phosphoribosyl)-imidazole-4-carboxamide. Phosphoribosyl-AMP + H2O <=> 5-(5-Phospho-D-ribosylaminoformimino)-1-(5-phosphoribosyl)-imidazole-4-carboxamide (R04037, EC 3.5.4.19). Catalysed by phosphoribosyl-AMP cyclohydrolase / phosphoribosyl-ATP pyrophosphohydrolase: SerAS12_1580.
4. 5-(5-Phospho-D-ribosylaminoformimino)-1-(5-phosphoribosyl)-imidazole-4-carboxamide <=> N-(5'-Phospho-D-1'-ribulosylformimino)-5-amino-1-(5''-phospho-D-ribosyl)-4-imidazolecarboxamide (R04640, EC 5.3.1.16). Catalysed by phosphoribosylformimino-5-aminoimidazole carboxamide ribotide isomerase: SerAS12_1582.
5. N-(5'-Phospho-D-1'-ribulosylformimino)-5-amino-1-(5''-phospho-D-ribosyl)-4-imidazolecarboxamide <=> D-erythro-1-(Imidazol-4-yl)glycerol 3-phosphate. N-(5'-Phospho-D-1'-ribulosylformimino)-5-amino-1-(5''-phospho-D-ribosyl)-4-imidazolecarboxamide + L-Glutamine <=> D-erythro-1-(Imidazol-4-yl)glycerol 3-phosphate + 1-(5'-Phosphoribosyl)-5-amino-4-imidazolecarboxamide + L-Glutamate (R04558, EC 4.3.2.10). Catalysed by imidazole glycerol-phosphate synthase subunit HisF: SerAS12_1581; imidazole glycerol-phosphate synthase subunit HisH: SerAS12_1583.
6. D-erythro-1-(Imidazol-4-yl)glycerol 3-phosphate <=> 3-(Imidazol-4-yl)-2-oxopropyl phosphate. D-erythro-1-(Imidazol-4-yl)glycerol 3-phosphate <=> 3-(Imidazol-4-yl)-2-oxopropyl phosphate + H2O (R03457, EC 4.2.1.19). Catalysed by imidazoleglycerol-phosphate dehydratase / histidinol-phosphatase: SerAS12_1584.
7. 3-(Imidazol-4-yl)-2-oxopropyl phosphate <=> L-Histidinol phosphate. L-Histidinol phosphate + 2-Oxoglutarate <=> 3-(Imidazol-4-yl)-2-oxopropyl phosphate + L-Glutamate (R03243, EC 2.6.1.9). Catalysed by histidinol-phosphate aminotransferase: SerAS12_1585, SerAS12_2023.
8. L-Histidinol phosphate <=> L-Histidinol. L-Histidinol phosphate + H2O <=> L-Histidinol + Orthophosphate (R03013, EC 3.1.3.15). Catalysed by imidazoleglycerol-phosphate dehydratase / histidinol-phosphatase: SerAS12_1584; histidinol-phosphatase: SerAS12_1596.
9. L-Histidinol <=> L-Histidinal. L-Histidinol + NAD+ <=> L-Histidinal + NADH + H+ (R03012, EC 1.1.1.23). Catalysed by histidinol dehydrogenase: SerAS12_1586, SerAS12_2030.
10. L-Histidinal <=> L-Histidine. L-Histidinal + H2O + NAD+ <=> L-Histidine + NADH + H+ (R01163, EC 1.1.1.23). Catalysed by histidinol dehydrogenase: SerAS12_1586, SerAS12_2030.

[Riboflavin biosynthesis, plants and bacteria, GTP => riboflavin/FMN/FAD (module M00125, complete in this genome)]
1. GTP <=> 2,5-Diamino-6-(5-phospho-D-ribosylamino)pyrimidin-4(3H)-one. GTP + 4 H2O <=> Formate + 2,5-Diamino-6-(5-phospho-D-ribosylamino)pyrimidin-4(3H)-one + 2 Orthophosphate (R00425, EC 3.5.4.25). Catalysed by GTP cyclohydrolase II: SerAS12_2649.
2. 2,5-Diamino-6-(5-phospho-D-ribosylamino)pyrimidin-4(3H)-one <=> 5-Amino-6-(5'-phosphoribosylamino)uracil. 2,5-Diamino-6-(5-phospho-D-ribosylamino)pyrimidin-4(3H)-one + H2O <=> 5-Amino-6-(5'-phosphoribosylamino)uracil + Ammonia (R03459, EC 3.5.4.26). Catalysed by diaminohydroxyphosphoribosylaminopyrimidine deaminase / 5-amino-6-(5-phosphoribosylamino)uracil reductase: SerAS12_0985.
3. 5-Amino-6-(5'-phosphoribosylamino)uracil <=> 5-Amino-6-(5'-phospho-D-ribitylamino)uracil. 5-Amino-6-(5'-phospho-D-ribitylamino)uracil + NADP+ <=> 5-Amino-6-(5'-phosphoribosylamino)uracil + NADPH + H+ (R03458, EC 1.1.1.193). Catalysed by diaminohydroxyphosphoribosylaminopyrimidine deaminase / 5-amino-6-(5-phosphoribosylamino)uracil reductase: SerAS12_0985.
4. 5-Amino-6-(5'-phospho-D-ribitylamino)uracil <=> 5-Amino-6-(1-D-ribitylamino)uracil. 5-Amino-6-(5'-phospho-D-ribitylamino)uracil + H2O <=> 5-Amino-6-(1-D-ribitylamino)uracil + Orthophosphate (R07280, EC 3.1.3.104). Catalysed by FMN hydrolase / 5-amino-6-(5-phospho-D-ribitylamino)uracil phosphatase: SerAS12_0146.
5. New starting compound: D-Ribulose 5-phosphate <=> L-3,4-Dihydroxybutan-2-one 4-phosphate. D-Ribulose 5-phosphate <=> L-3,4-Dihydroxybutan-2-one 4-phosphate + Formate (R07281, EC 4.1.99.12). Catalysed by 3,4-dihydroxy 2-butanone 4-phosphate synthase: SerAS12_4395.
6. 5-Amino-6-(1-D-ribitylamino)uracil + L-3,4-Dihydroxybutan-2-one 4-phosphate <=> 6,7-Dimethyl-8-(D-ribityl)lumazine. 5-Amino-6-(1-D-ribitylamino)uracil + L-3,4-Dihydroxybutan-2-one 4-phosphate <=> 6,7-Dimethyl-8-(D-ribityl)lumazine + 2 H2O + Orthophosphate (R04457, EC 2.5.1.78). Catalysed by 6,7-dimethyl-8-ribityllumazine synthase: SerAS12_0986.
7. 6,7-Dimethyl-8-(D-ribityl)lumazine <=> Riboflavin. 2 6,7-Dimethyl-8-(D-ribityl)lumazine <=> Riboflavin + 5-Amino-6-(1-D-ribitylamino)uracil (R00066, EC 2.5.1.9). Catalysed by riboflavin synthase: SerAS12_2132.
8. Riboflavin <=> FMN. ATP + Riboflavin <=> ADP + FMN (R00549, EC 2.7.1.26). Catalysed by riboflavin kinase / FMN adenylyltransferase: SerAS12_0637.
9. FMN <=> FAD. ATP + FMN <=> Diphosphate + FAD (R00161, EC 2.7.7.2). Catalysed by riboflavin kinase / FMN adenylyltransferase: SerAS12_0637.

[Menaquinone biosynthesis, chorismate (+ polyprenyl-PP) => menaquinol (module M00116, complete in this genome)]
1. Chorismate <=> Isochorismate (R01717, EC 5.4.4.2). Catalysed by isochorismate synthase: SerAS12_3615; menaquinone-specific isochorismate synthase: SerAS12_3481.
2. Isochorismate <=> 2-Succinyl-5-enolpyruvyl-6-hydroxy-3-cyclohexene-1-carboxylate. Isochorismate + 2-Oxoglutarate <=> 2-Succinyl-5-enolpyruvyl-6-hydroxy-3-cyclohexene-1-carboxylate + CO2 (R08165, EC 2.2.1.9). Catalysed by 2-succinyl-5-enolpyruvyl-6-hydroxy-3-cyclohexene-1-carboxylate synthase: SerAS12_3480.
3. 2-Succinyl-5-enolpyruvyl-6-hydroxy-3-cyclohexene-1-carboxylate <=> (1R,6R)-6-Hydroxy-2-succinylcyclohexa-2,4-diene-1-carboxylate. 2-Succinyl-5-enolpyruvyl-6-hydroxy-3-cyclohexene-1-carboxylate <=> (1R,6R)-6-Hydroxy-2-succinylcyclohexa-2,4-diene-1-carboxylate + Pyruvate (R08166, EC 4.2.99.20). Catalysed by 2-succinyl-6-hydroxy-2,4-cyclohexadiene-1-carboxylate synthase: SerAS12_3479.
4. (1R,6R)-6-Hydroxy-2-succinylcyclohexa-2,4-diene-1-carboxylate <=> 2-Succinylbenzoate. 2-Succinylbenzoate + H2O <=> (1R,6R)-6-Hydroxy-2-succinylcyclohexa-2,4-diene-1-carboxylate (R04031, EC 4.2.1.113). Catalysed by o-succinylbenzoate synthase: SerAS12_3477.
5. 2-Succinylbenzoate <=> 2-Succinylbenzoyl-CoA. ATP + 2-Succinylbenzoate + CoA <=> AMP + Diphosphate + 2-Succinylbenzoyl-CoA (R04030, EC 6.2.1.26). Catalysed by o-succinylbenzoate---CoA ligase: SerAS12_3476.
6. 2-Succinylbenzoyl-CoA <=> 1,4-Dihydroxy-2-naphthoyl-CoA. 2-Succinylbenzoyl-CoA <=> 1,4-Dihydroxy-2-naphthoyl-CoA + H2O (R07263, EC 4.1.3.36). Catalysed by naphthoate synthase: SerAS12_3478.
7. 1,4-Dihydroxy-2-naphthoyl-CoA <=> 1,4-Dihydroxy-2-naphthoate. 1,4-Dihydroxy-2-naphthoyl-CoA + H2O <=> 1,4-Dihydroxy-2-naphthoate + CoA (R07262, EC 3.1.2.28). Catalysed by 1,4-dihydroxy-2-naphthoyl-CoA hydrolase: SerAS12_2119.
8. 1,4-Dihydroxy-2-naphthoate + all-trans-Polyprenyl diphosphate <=> Demethylmenaquinol. all-trans-Polyprenyl diphosphate + 1,4-Dihydroxy-2-naphthoate <=> Demethylmenaquinol + Diphosphate + CO2 (R10757, EC 2.5.1.74). Catalysed by 1,4-dihydroxy-2-naphthoate polyprenyltransferase: SerAS12_4891.
9. Demethylmenaquinol <=> Menaquinol. Demethylmenaquinol + S-Adenosyl-L-methionine <=> Menaquinol + S-Adenosyl-L-homocysteine (R09736, EC 2.1.1.163). Catalysed by demethylmenaquinone methyltransferase / 2-methoxy-6-polyprenyl-1,4-benzoquinol methylase: SerAS12_0204.

[Ubiquinone biosynthesis, prokaryotes, chorismate (+ polyprenyl-PP) => ubiquinol (module M00117, complete in this genome)]
1. Chorismate <=> 4-Hydroxybenzoate. 4-Hydroxybenzoate + Pyruvate <=> Chorismate (R01302, EC 4.1.3.40). Catalysed by chorismate lyase: SerAS12_4569.
2. 4-Hydroxybenzoate + all-trans-Polyprenyl diphosphate <=> 4-Hydroxy-3-polyprenylbenzoate. all-trans-Polyprenyl diphosphate + 4-Hydroxybenzoate <=> 4-Hydroxy-3-polyprenylbenzoate + Diphosphate (R05000, EC 2.5.1.39). Catalysed by 4-hydroxybenzoate polyprenyltransferase: SerAS12_4568.
3. 4-Hydroxy-3-polyprenylbenzoate <=> 2-Polyprenylphenol. 2-Polyprenylphenol + CO2 <=> 4-Hydroxy-3-polyprenylbenzoate (R04985, EC 4.1.1.98). Catalysed by 4-hydroxy-3-polyprenylbenzoate decarboxylase: SerAS12_0214; flavin prenyltransferase: SerAS12_3526.
4. 2-Polyprenylphenol <=> 2-Polyprenyl-6-hydroxyphenol. 2-Polyprenylphenol + NADPH + H+ + Oxygen <=> 2-Polyprenyl-6-hydroxyphenol + NADP+ + H2O (R08768, EC 1.14.13.240). Catalysed by 2-polyprenylphenol 6-hydroxylase: SerAS12_4125.
5. 2-Polyprenyl-6-hydroxyphenol <=> 2-Polyprenyl-6-methoxyphenol. 2-Polyprenyl-6-hydroxyphenol + S-Adenosyl-L-methionine <=> 2-Polyprenyl-6-methoxyphenol + S-Adenosyl-L-homocysteine (R08769, EC 2.1.1.222). Catalysed by 2-polyprenyl-6-hydroxyphenyl methylase / 3-demethylubiquinone-9 3-methyltransferase: SerAS12_3467.
6. 2-Polyprenyl-6-methoxyphenol <=> 2-Methoxy-6-all-trans-polyprenyl-1,4-benzoquinol. 2-Polyprenyl-6-methoxyphenol + Oxygen <=> 2-Methoxy-6-all-trans-polyprenyl-1,4-benzoquinol + H2O (R12658, EC 1.14.13.-). Catalysed by 2-octaprenyl-6-methoxyphenol hydroxylase: SerAS12_4126.
7. 2-Methoxy-6-all-trans-polyprenyl-1,4-benzoquinol <=> 5-Methoxy-2-methyl-3-(all-trans-polyprenyl)benzene-1,4-diol. S-Adenosyl-L-methionine + 2-Methoxy-6-all-trans-polyprenyl-1,4-benzoquinol <=> S-Adenosyl-L-homocysteine + 5-Methoxy-2-methyl-3-(all-trans-polyprenyl)benzene-1,4-diol (R09737, EC 2.1.1.201). Catalysed by demethylmenaquinone methyltransferase / 2-methoxy-6-polyprenyl-1,4-benzoquinol methylase: SerAS12_0204.
8. 5-Methoxy-2-methyl-3-(all-trans-polyprenyl)benzene-1,4-diol <=> 3-Demethylubiquinol. 5-Methoxy-2-methyl-3-(all-trans-polyprenyl)benzene-1,4-diol + Reduced acceptor + Oxygen <=> 3-Demethylubiquinol + Acceptor + H2O (R12067, EC 1.14.99.60). Catalysed by 3-demethoxyubiquinol 3-hydroxylase: SerAS12_1193.
9. 3-Demethylubiquinol <=> Ubiquinol. S-Adenosyl-L-methionine + 3-Demethylubiquinol <=> S-Adenosyl-L-homocysteine + Ubiquinol (R12657, EC 2.1.1.64). Catalysed by 2-polyprenyl-6-hydroxyphenyl methylase / 3-demethylubiquinone-9 3-methyltransferase: SerAS12_3467.

[C5 isoprenoid biosynthesis, non-mevalonate pathway (module M00096, complete in this genome)]
1. D-Glyceraldehyde 3-phosphate + Pyruvate <=> 1-Deoxy-D-xylulose 5-phosphate. Pyruvate + D-Glyceraldehyde 3-phosphate <=> 1-Deoxy-D-xylulose 5-phosphate + CO2 (R05636, EC 2.2.1.7). Catalysed by 1-deoxy-D-xylulose-5-phosphate synthase: SerAS12_0991, SerAS12_2201.
2. 1-Deoxy-D-xylulose 5-phosphate <=> 2-C-Methyl-D-erythritol 4-phosphate. 2-C-Methyl-D-erythritol 4-phosphate + NADP+ <=> 1-Deoxy-D-xylulose 5-phosphate + NADPH + H+ (R05688, EC 1.1.1.267). Catalysed by 1-deoxy-D-xylulose-5-phosphate reductoisomerase: SerAS12_3976.
3. 2-C-Methyl-D-erythritol 4-phosphate <=> 4-(Cytidine 5'-diphospho)-2-C-methyl-D-erythritol. 2-C-Methyl-D-erythritol 4-phosphate + CTP <=> 4-(Cytidine 5'-diphospho)-2-C-methyl-D-erythritol + Diphosphate (R05633, EC 2.7.7.60). Catalysed by 2-C-methyl-D-erythritol 4-phosphate cytidylyltransferase: SerAS12_0750.
4. 4-(Cytidine 5'-diphospho)-2-C-methyl-D-erythritol <=> 2-Phospho-4-(cytidine 5'-diphospho)-2-C-methyl-D-erythritol. 4-(Cytidine 5'-diphospho)-2-C-methyl-D-erythritol + ATP <=> 2-Phospho-4-(cytidine 5'-diphospho)-2-C-methyl-D-erythritol + ADP (R05634, EC 2.7.1.148). Catalysed by 4-diphosphocytidyl-2-C-methyl-D-erythritol kinase: SerAS12_1938.
5. 2-Phospho-4-(cytidine 5'-diphospho)-2-C-methyl-D-erythritol <=> 2-C-Methyl-D-erythritol 2,4-cyclodiphosphate. 2-Phospho-4-(cytidine 5'-diphospho)-2-C-methyl-D-erythritol <=> 2-C-Methyl-D-erythritol 2,4-cyclodiphosphate + CMP (R05637, EC 4.6.1.12). Catalysed by 2-C-methyl-D-erythritol 2,4-cyclodiphosphate synthase: SerAS12_0751.
6. 2-C-Methyl-D-erythritol 2,4-cyclodiphosphate <=> 1-Hydroxy-2-methyl-2-butenyl 4-diphosphate. 2-C-Methyl-D-erythritol 2,4-cyclodiphosphate + 2 Reduced ferredoxin <=> 1-Hydroxy-2-methyl-2-butenyl 4-diphosphate + H2O + 2 Oxidized ferredoxin (R08689, EC 1.17.7.1). Catalysed by (E)-4-hydroxy-3-methylbut-2-enyl-diphosphate synthase: SerAS12_3814. Alternatively: 1-Hydroxy-2-methyl-2-butenyl 4-diphosphate + H2O + Oxidized flavodoxin <=> 2-C-Methyl-D-erythritol 2,4-cyclodiphosphate + Reduced flavodoxin (R10859, EC 1.17.7.3). Catalysed by (E)-4-hydroxy-3-methylbut-2-enyl-diphosphate synthase: SerAS12_3814.
7. 1-Hydroxy-2-methyl-2-butenyl 4-diphosphate <=> Isopentenyl diphosphate. 1-Hydroxy-2-methyl-2-butenyl 4-diphosphate + 2 Reduced ferredoxin + 2 H+ <=> Isopentenyl diphosphate + 2 Oxidized ferredoxin + H2O (R05884, EC 1.17.7.4). Catalysed by 4-hydroxy-3-methylbut-2-en-1-yl diphosphate reductase: SerAS12_0641.
8. Isopentenyl diphosphate <=> Dimethylallyl diphosphate (R01123, EC 5.3.3.2). Catalysed by isopentenyl-diphosphate Delta-isomerase: SerAS12_2142, SerAS12_2202.

[Siroheme biosynthesis, glutamyl-tRNA => siroheme (module M00846, complete in this genome)]
1. L-Glutamyl-tRNA(Glu) <=> (S)-4-Amino-5-oxopentanoate. Reaction R04109 (SerAS12_1941), as in step 2 of module M00121.
2. (S)-4-Amino-5-oxopentanoate <=> 5-Aminolevulinate. Reaction R02272 (SerAS12_0716), as in step 3 of module M00121.
3. 5-Aminolevulinate <=> Porphobilinogen. Reaction R00036 (SerAS12_0211), as in step 4 of module M00121.
4. Porphobilinogen <=> Hydroxymethylbilane. Reaction R00084 (SerAS12_0139), as in step 5 of module M00121.
5. Hydroxymethylbilane <=> Uroporphyrinogen III. Reaction R03165 (SerAS12_0138), as in step 6 of module M00121.
6. Uroporphyrinogen III <=> Precorrin 2. 2 S-Adenosyl-L-methionine + Uroporphyrinogen III <=> 2 S-Adenosyl-L-homocysteine + Precorrin 2 (R03194, EC 2.1.1.107). Catalysed by uroporphyrin-III C-methyltransferase / precorrin-2 dehydrogenase / sirohydrochlorin ferrochelatase: SerAS12_0744, SerAS12_4691; uroporphyrin-III C-methyltransferase: SerAS12_2987; uroporphyrin-III C-methyltransferase: SerAS12_0137.
7. Precorrin 2 <=> Sirohydrochlorin. Precorrin 2 + NAD+ <=> Sirohydrochlorin + NADH + H+ (R03947, EC 1.3.1.76). Catalysed by uroporphyrin-III C-methyltransferase / precorrin-2 dehydrogenase / sirohydrochlorin ferrochelatase: SerAS12_0744, SerAS12_4691.
8. Sirohydrochlorin <=> Siroheme. Siroheme + 2 H+ <=> Fe2+ + Sirohydrochlorin (R02864, EC 4.99.1.4). Catalysed by uroporphyrin-III C-methyltransferase / precorrin-2 dehydrogenase / sirohydrochlorin ferrochelatase: SerAS12_0744, SerAS12_4691.

[Ubiquinone biosynthesis, O2-independent, prokaryotes, chorismate (+ polyprenyl-PP) => ubiquinol (module M00989, complete in this genome)]
1. Chorismate <=> 4-Hydroxybenzoate. Reaction R01302 (SerAS12_4569), as in step 1 of module M00117.
2. 4-Hydroxybenzoate + all-trans-Polyprenyl diphosphate <=> 4-Hydroxy-3-polyprenylbenzoate. Reaction R05000 (SerAS12_4568), as in step 2 of module M00117.
3. 4-Hydroxy-3-polyprenylbenzoate <=> 2-Polyprenylphenol. Reaction R04985 (SerAS12_0214, SerAS12_3526), as in step 3 of module M00117.
4. 2-Polyprenylphenol <=> 2-Polyprenyl-6-hydroxyphenol. 2-Polyprenylphenol + Prephenate + Acceptor <=> 2-Polyprenyl-6-hydroxyphenol + Phenylpyruvate + CO2 + Reduced acceptor (R13439, EC 1.97.1.15). Catalysed by 2-(all-trans-polyprenyl)phenol 6-hydroxylase (prephenate) UbiU: SerAS12_0448; 2-(all-trans-polyprenyl)phenol 6-hydroxylase (prephenate) UbiV: SerAS12_0447.
5. 2-Polyprenyl-6-hydroxyphenol <=> 2-Polyprenyl-6-methoxyphenol. Reaction R08769 (SerAS12_3467), as in step 5 of module M00117.
6. 2-Polyprenyl-6-methoxyphenol <=> 2-Methoxy-6-all-trans-polyprenyl-1,4-benzoquinol. 2-Polyprenyl-6-methoxyphenol + Prephenate + Acceptor <=> 2-Methoxy-6-all-trans-polyprenyl-1,4-benzoquinol + Phenylpyruvate + CO2 + Reduced acceptor (R13440, EC 1.97.1.15). Catalysed by 2-(all-trans-polyprenyl)phenol 6-hydroxylase (prephenate) UbiU: SerAS12_0448; 2-(all-trans-polyprenyl)phenol 6-hydroxylase (prephenate) UbiV: SerAS12_0447.
7. 2-Methoxy-6-all-trans-polyprenyl-1,4-benzoquinol <=> 5-Methoxy-2-methyl-3-(all-trans-polyprenyl)benzene-1,4-diol. Reaction R09737 (SerAS12_0204), as in step 7 of module M00117.
8. 5-Methoxy-2-methyl-3-(all-trans-polyprenyl)benzene-1,4-diol <=> 3-Demethylubiquinol. 5-Methoxy-2-methyl-3-(all-trans-polyprenyl)benzene-1,4-diol + Prephenate + Acceptor <=> 3-Demethylubiquinol + Phenylpyruvate + CO2 + Reduced acceptor (R13441, EC 1.97.1.15). Catalysed by 2-(all-trans-polyprenyl)phenol 6-hydroxylase (prephenate) UbiU: SerAS12_0448; 2-(all-trans-polyprenyl)phenol 6-hydroxylase (prephenate) UbiV: SerAS12_0447.
9. 3-Demethylubiquinol <=> Ubiquinol. Reaction R12657 (SerAS12_3467), as in step 9 of module M00117.

[Shikimate pathway, phosphoenolpyruvate + erythrose-4P => chorismate (module M00022, complete in this genome)]
1. Phosphoenolpyruvate + D-Erythrose 4-phosphate <=> 2-Dehydro-3-deoxy-D-arabino-heptonate 7-phosphate. Phosphoenolpyruvate + D-Erythrose 4-phosphate + H2O <=> 2-Dehydro-3-deoxy-D-arabino-heptonate 7-phosphate + Orthophosphate (R01826, EC 2.5.1.54). Catalysed by 3-deoxy-7-phosphoheptulonate synthase: SerAS12_0803, SerAS12_1260, SerAS12_2114.
2. 2-Dehydro-3-deoxy-D-arabino-heptonate 7-phosphate <=> 3-Dehydroquinate. 2-Dehydro-3-deoxy-D-arabino-heptonate 7-phosphate <=> 3-Dehydroquinate + Orthophosphate (R03083, EC 4.2.3.4). Catalysed by 3-dehydroquinate synthase: SerAS12_4697.
3. 3-Dehydroquinate <=> 3-Dehydroshikimate. 3-Dehydroquinate <=> 3-Dehydroshikimate + H2O (R03084, EC 4.2.1.10). Catalysed by 3-dehydroquinate dehydratase II: SerAS12_4521.
4. 3-Dehydroshikimate <=> Shikimate. Shikimate + NADP+ <=> 3-Dehydroshikimate + NADPH + H+ (R02413, EC 1.1.1.25). Catalysed by shikimate dehydrogenase: SerAS12_4353, SerAS12_4604.
5. Shikimate <=> Shikimate 3-phosphate. ATP + Shikimate <=> ADP + Shikimate 3-phosphate (R02412, EC 2.7.1.71). Catalysed by shikimate kinase: SerAS12_0942, SerAS12_4698.
6. Shikimate 3-phosphate <=> 5-O-(1-Carboxyvinyl)-3-phosphoshikimate. Phosphoenolpyruvate + Shikimate 3-phosphate <=> Orthophosphate + 5-O-(1-Carboxyvinyl)-3-phosphoshikimate (R03460, EC 2.5.1.19). Catalysed by 3-phosphoshikimate 1-carboxyvinyltransferase: SerAS12_1678.
7. 5-O-(1-Carboxyvinyl)-3-phosphoshikimate <=> Chorismate. 5-O-(1-Carboxyvinyl)-3-phosphoshikimate <=> Chorismate + Orthophosphate (R01714, EC 4.2.3.5). Catalysed by chorismate synthase: SerAS12_3566.

[Tryptophan biosynthesis, chorismate => tryptophan (module M00023, complete in this genome)]
1. Chorismate <=> Anthranilate. Chorismate + Ammonia <=> Anthranilate + Pyruvate + H2O (R00985, EC 4.1.3.27). Catalysed by anthranilate synthase component I: SerAS12_2662; anthranilate synthase component II: SerAS12_2663. Alternatively: Chorismate + L-Glutamine <=> Anthranilate + Pyruvate + L-Glutamate (R00986, EC 4.1.3.27). Catalysed by anthranilate synthase component I: SerAS12_2662; anthranilate synthase component II: SerAS12_2663.
2. Anthranilate <=> N-(5-Phospho-D-ribosyl)anthranilate. N-(5-Phospho-D-ribosyl)anthranilate + Diphosphate <=> Anthranilate + 5-Phospho-alpha-D-ribose 1-diphosphate (R01073, EC 2.4.2.18). Catalysed by anthranilate phosphoribosyltransferase: SerAS12_2664.
3. N-(5-Phospho-D-ribosyl)anthranilate <=> 1-(2-Carboxyphenylamino)-1-deoxy-D-ribulose 5-phosphate (R03509, EC 5.3.1.24). Catalysed by indole-3-glycerol phosphate synthase / phosphoribosylanthranilate isomerase: SerAS12_2665.
4. 1-(2-Carboxyphenylamino)-1-deoxy-D-ribulose 5-phosphate <=> Indoleglycerol phosphate. 1-(2-Carboxyphenylamino)-1-deoxy-D-ribulose 5-phosphate <=> Indoleglycerol phosphate + CO2 + H2O (R03508, EC 4.1.1.48). Catalysed by indole-3-glycerol phosphate synthase / phosphoribosylanthranilate isomerase: SerAS12_2665.
5. Indoleglycerol phosphate <=> L-Tryptophan. L-Serine + Indoleglycerol phosphate <=> L-Tryptophan + D-Glyceraldehyde 3-phosphate + H2O (R02722, EC 4.2.1.20). Catalysed by tryptophan synthase alpha chain: SerAS12_2667; tryptophan synthase beta chain: SerAS12_2666.

[Glyoxylate cycle (module M00012, complete in this genome)]
1. Acetyl-CoA + Oxaloacetate <=> Citrate. Citrate + CoA <=> Acetyl-CoA + H2O + Oxaloacetate (R00351, EC 2.3.3.1, 2.3.3.5). Catalysed by citrate synthase: SerAS12_1234; 2-methylcitrate synthase: SerAS12_4250.
2. Citrate <=> cis-Aconitate. Citrate <=> cis-Aconitate + H2O (R01325, EC 4.2.1.3). Catalysed by aconitate hydratase 2 / 2-methylisocitrate dehydratase: SerAS12_4212; aconitate hydratase A / 2-methylisocitrate dehydratase: SerAS12_2650.
3. cis-Aconitate <=> Isocitrate. Isocitrate <=> cis-Aconitate + H2O (R01900, EC 4.2.1.3). Catalysed by aconitate hydratase 2 / 2-methylisocitrate dehydratase: SerAS12_4212; aconitate hydratase A / 2-methylisocitrate dehydratase: SerAS12_2650.
4. Isocitrate <=> Glyoxylate. Isocitrate <=> Succinate + Glyoxylate (R00479, EC 4.1.3.1). Catalysed by isocitrate/methylisocitrate lyase: SerAS12_4600.
5. Acetyl-CoA + Glyoxylate <=> (S)-Malate. (S)-Malate + CoA <=> Acetyl-CoA + H2O + Glyoxylate (R00472, EC 2.3.3.9). Catalysed by malate synthase: SerAS12_4601.
6. (S)-Malate <=> Oxaloacetate. (S)-Malate + NAD+ <=> Oxaloacetate + NADH + H+ (R00342, EC 1.1.1.37). Catalysed by malate dehydrogenase: SerAS12_0409.

[Threonine biosynthesis, aspartate => homoserine => threonine (module M00018, complete in this genome)]
1. L-Aspartate <=> 4-Phospho-L-aspartate. ATP + L-Aspartate <=> ADP + 4-Phospho-L-aspartate (R00480, EC 2.7.2.4). Catalysed by aspartate kinase: SerAS12_4582; bifunctional aspartokinase / homoserine dehydrogenase 1: SerAS12_0623; bifunctional aspartokinase / homoserine dehydrogenase 2: SerAS12_4882.
2. 4-Phospho-L-aspartate <=> L-Aspartate 4-semialdehyde. L-Aspartate 4-semialdehyde + Orthophosphate + NADP+ <=> 4-Phospho-L-aspartate + NADPH + H+ (R02291, EC 1.2.1.11). Catalysed by aspartate-semialdehyde dehydrogenase: SerAS12_4741.
3. L-Aspartate 4-semialdehyde <=> L-Homoserine. L-Homoserine + NAD+ <=> L-Aspartate 4-semialdehyde + NADH + H+ (R01773, EC 1.1.1.3). Catalysed by bifunctional aspartokinase / homoserine dehydrogenase 1: SerAS12_0623; bifunctional aspartokinase / homoserine dehydrogenase 2: SerAS12_4882. Alternatively: L-Homoserine + NADP+ <=> L-Aspartate 4-semialdehyde + NADPH + H+ (R01775, EC 1.1.1.3). Catalysed by bifunctional aspartokinase / homoserine dehydrogenase 1: SerAS12_0623; bifunctional aspartokinase / homoserine dehydrogenase 2: SerAS12_4882.
4. L-Homoserine <=> O-Phospho-L-homoserine. ATP + L-Homoserine <=> ADP + O-Phospho-L-homoserine (R01771, EC 2.7.1.39). Catalysed by homoserine kinase: SerAS12_0624.
5. O-Phospho-L-homoserine <=> L-Threonine. O-Phospho-L-homoserine + H2O <=> L-Threonine + Orthophosphate (R01466, EC 4.2.3.1). Catalysed by threonine synthase: SerAS12_0625.

[Pantothenate biosynthesis, valine/L-aspartate => pantothenate (module M00119, complete in this genome)]
1. L-Valine <=> 3-Methyl-2-oxobutanoic acid. Reaction R01214 (SerAS12_4298, SerAS12_4852), as in step 5 of module M00019.
2. 3-Methyl-2-oxobutanoic acid <=> 2-Dehydropantoate. 5,10-Methylenetetrahydrofolate + 3-Methyl-2-oxobutanoic acid + H2O <=> Tetrahydrofolate + 2-Dehydropantoate (R01226, EC 2.1.2.11). Catalysed by 3-methyl-2-oxobutanoate hydroxymethyltransferase: SerAS12_4199.
3. 2-Dehydropantoate <=> (R)-Pantoate. (R)-Pantoate + NADP+ <=> 2-Dehydropantoate + NADPH + H+ (R02472, EC 1.1.1.169). Catalysed by 2-dehydropantoate 2-reductase: SerAS12_0996, SerAS12_3241.
